Cardiolipin Biosynthesis CL(18:1(11Z)/22:5(7Z,10Z,13Z,16Z,19Z)/22:6(4Z,7Z,10Z,13Z,16Z,19Z)/22:5(4Z,7Z,10Z,13Z,16Z)) (SMP0079047, PW080063)

Organism: Bos taurus
Category: Metabolic

Description:
Cardiolipin (CL) is an important component of the inner mitochondrial membrane where it constitutes about 20% of the total lipid composition. It is essential for the optimal function of numerous enzymes that are involved in mitochondrial energy metabolism. (Wikipedia) Cardiolipin biosynthesis occurs mainly in the mitochondria, but there also exists an alternative synthesis route for CDP-diacylglycerol that takes place in the endoplasmic reticulum. This second route may supplement this pathway. All membrane-localized enzymes are coloured dark green in the image. First, dihydroxyacetone phosphate (or glycerone phosphate) from glycolysis is used by the cytosolic enzyme glycerol-3-phosphate dehydrogenase [NAD(+)] to synthesize sn-glycerol 3-phosphate. Second, the mitochondrial outer membrane enzyme glycerol-3-phosphate acyltransferase esterifies an acyl-group to the sn-1 position of sn-glycerol 3-phosphate to form 1-acyl-sn-glycerol 3-phosphate (lysophosphatidic acid or LPA). Third, the enzyme 1-acyl-sn-glycerol-3-phosphate acyltransferase converts LPA into phosphatidic acid (PA or 1,2-diacyl-sn-glycerol 3-phosphate) by esterifying an acyl-group to the sn-2 position of the glycerol backbone. PA is then transferred to the inner mitochondrial membrane to continue cardiolipin synthesis. Fourth, magnesium-dependent phosphatidate cytidylyltransferase catalyzes the conversion of PA into CDP-diacylglycerol. Fifth, CDP-diacylglycerol--glycerol-3-phosphate 3-phosphatidyltransferase synthesizes phosphatidylglycerophosphate (PGP). Sixth, phosphatidylglycerophosphatase and protein-tyrosine phosphatase dephosphorylates PGP to form phosphatidylglycerol (PG). Last, cardiolipin synthase catalyzes the synthesis of cardiolipin by transferring a phosphatidyl group from a second CDP-diacylglycerol to PG. It requires a divalent metal cation cofactor.

Reactions:
1. NADH + Dihydroxyacetone phosphate + Hydrogen Ion => NAD + Glycerol 3-phosphate; catalysed by Glycerol-3-phosphate dehydrogenase [NAD(+)], cytoplasmic (GPD1)
2. Glycerol 3-phosphate + cis-Vaccenoyl-CoA => Coenzyme A + LPA(18:1(11Z)/0:0); catalysed by Dihydroxyacetone phosphate acyltransferase (GNPAT)
3. Clupanodonoyl-CoA + LPA(18:1(11Z)/0:0) => Coenzyme A + PA(18:1(11Z)/22:5(7Z,10Z,13Z,16Z,19Z)); catalysed by 1-acyl-sn-glycerol-3-phosphate acyltransferase delta (AGPAT4)
4. Transport: PA(18:1(11Z)/22:5(7Z,10Z,13Z,16Z,19Z)) [Mitochondrial Outer Membrane] => PA(18:1(11Z)/22:5(7Z,10Z,13Z,16Z,19Z)) [Mitochondrial Inner Membrane]
5. Cytidine triphosphate + PA(18:1(11Z)/22:5(7Z,10Z,13Z,16Z,19Z)) => CDP-DG(18:1(11Z)/22:5(7Z,10Z,13Z,16Z,19Z)) + Pyrophosphate; catalysed by Phosphatidate cytidylyltransferase 2 (CDS2); EC 2.7.7.41
6. CDP-DG(18:1(11Z)/22:5(7Z,10Z,13Z,16Z,19Z)) + Glycerol 3-phosphate => Cytidine monophosphate + PGP(18:1(11Z)/22:5(7Z,10Z,13Z,16Z,19Z)); catalysed by CDP-diacylglycerol--glycerol-3-phosphate 3-phosphatidyltransferase, mitochondrial (PGS1); EC 2.7.8.5
7. Water + PGP(18:1(11Z)/22:5(7Z,10Z,13Z,16Z,19Z)) => Phosphate + PG(18:1(11Z)/22:5(7Z,10Z,13Z,16Z,19Z)); catalysed by Protein tyrosine phosphatase, mitochondrial 1 (PTPMT1)
8. CDP-DG(22:6(4Z,7Z,10Z,13Z,16Z,19Z)/22:5(4Z,7Z,10Z,13Z,16Z)) + PG(18:1(11Z)/22:5(7Z,10Z,13Z,16Z,19Z)) => Cytidine monophosphate + CL(18:1(11Z)/22:5(7Z,10Z,13Z,16Z,19Z)/22:6(4Z,7Z,10Z,13Z,16Z,19Z)/22:5(4Z,7Z,10Z,13Z,16Z)); catalysed by CRLS1 protein (CRLS1)

Linked pathways:
Glycolysis via Dihydroxyacetone phosphate

Proteins:
Glycerol-3-phosphate dehydrogenase [NAD(+)], cytoplasmic (GPD1, Q5EA88); Phosphatidate cytidylyltransferase 2 (CDS2, A0JNC1); Dihydroxyacetone phosphate acyltransferase (GNPAT, A4IF87); CDP-diacylglycerol--glycerol-3-phosphate 3-phosphatidyltransferase, mitochondrial (PGS1, Q2KJ28); CRLS1 protein (CRLS1, A5PJS7); Protein tyrosine phosphatase, mitochondrial 1 (PTPMT1, Q2NKZ7); 1-acyl-sn-glycerol-3-phosphate acyltransferase delta (AGPAT4, Q5E9R2)

Metabolites:
CDP-DG(18:1(11Z)/22:5(7Z,10Z,13Z,16Z,19Z)); CDP-DG(22:6(4Z,7Z,10Z,13Z,16Z,19Z)/22:5(4Z,7Z,10Z,13Z,16Z)); CL(18:1(11Z)/22:5(7Z,10Z,13Z,16Z,19Z)/22:6(4Z,7Z,10Z,13Z,16Z,19Z)/22:5(4Z,7Z,10Z,13Z,16Z)); Clupanodonoyl-CoA; Coenzyme A; Cytidine monophosphate; Cytidine triphosphate; Dihydroxyacetone phosphate; Glycerol 3-phosphate; Hydrogen Ion; LPA(18:1(11Z)/0:0); NAD; NADH; PA(18:1(11Z)/22:5(7Z,10Z,13Z,16Z,19Z)); PG(18:1(11Z)/22:5(7Z,10Z,13Z,16Z,19Z)); PGP(18:1(11Z)/22:5(7Z,10Z,13Z,16Z,19Z)); Phosphate; Pyrophosphate; Water; cis-Vaccenoyl-CoA